694055.4 (emmamglass/ProbioticsAndWomensHealth): Inositol phosphate metabolism
Organism: Ornithinibacillus contaminans
5 reactions and 8 genes.
The model file names no subsystems; reactions are grouped by the subsystem or pathway that their identifiers have in BiGG, VMH, KEGG or MetaCyc, so a group may be only a fragment of its pathway.
Gene identifiers with a prefix, such as tkr:C7K43_01840, appear to be sequence matches in KEGG and can belong to other species.

reaction | equation | compartment | EC | gene rule | PMID
D-Chiro-Inositol:Nad+ Oxidoreductase | (+)-chiro-inositol + NAD <=> (2R,3R,4S,5S,6R)-2,3,4,5,6-pentahydroxycyclohexanone + NADH + H+ | cytosol | 1.1.1.18, 1.1.1.369 | tkr:C7K43_01840 or cma:Cmaq_0681 or pbk:Back11_48560 or muh:HYN43_022425 | -
1D-myo-Inositol 1-phosphate phosphohydrolase | Inositol 1-phosphate + H2O => Phosphate + L-Inositol | cytosol | 3.1.3.25 | vil:CFK37_16395 or eat:EAT1b_2794 | -
1D-myo-Inositol 4-phosphate phosphohydrolase | Inositol 4-phosphate + H2O => Phosphate + L-Inositol | cytosol | 3.1.3.25 | vil:CFK37_16395 or eat:EAT1b_2794 | -
scyllo-inositol:NADP+ oxidoreductase | scyllo-Inositol + NADP <=> NADPH + H+ + 2-Inosose | cytosol | 1.1.1.-, 1.1.1.371 | vir:X953_02700 | -
2,4,6/3,5-Pentahydroxycyclohexanone hydro-lyase | 2-Inosose => DKDI + H2O | cytosol | 4.2.1.44 | caa:Caka_0962 | -

Genes: tkr:C7K43_01840, cma:Cmaq_0681, pbk:Back11_48560, muh:HYN43_022425, vil:CFK37_16395, eat:EAT1b_2794, caa:Caka_0962, vir:X953_02700